Path2Models BMID000000142560: Xylene degradation
Organism: Bifidobacterium animalis subsp. lactis B420
1 reaction and 1 gene.
The model assigns no subsystems; reactions are grouped by the KEGG pathway of their KEGG reaction, so a group may be only a fragment of its pathway. Arrows are two-way because the pipeline did not curate directions.

1. acetaldehyde:NAD+ oxidoreductase (CoA-acetylating) (MNXR353_i), EC 1.2.1.10
   H(+) + NADH(2-) + acetyl-CoA(4-) <-> CoA + acetaldehyde + NAD(+)  (intracellular)
   Genes: W7Y_0380